One subsystem of 2751153.3 (emmamglass/ProbioticsAndWomensHealth), a genome-scale metabolic model of Coprobacter secundus subsp. similis: 6 reactions and 35 genes.
The model file names no subsystems; reactions are grouped by the subsystem or pathway that their identifiers have in BiGG, VMH, KEGG or MetaCyc, so a group may be only a fragment of its pathway.
Identifiers like dori:FH5T_07695 are KEGG genes, often of other species, which seem to stand in for this genome's matching genes.

- Digalactosylceramide + H2O <-> beta D-Galactose + Cerebroside in the cytosol. Digalactosylceramide galactohydrolase (EC 3.2.1.22), encoded by dori:FH5T_07695 or orh:Ornrh_1411 or nia:A8C56_20520 or chk:D4L85_00635 or pdt:Prede_1618 or bfr:BF1485 or dori:FH5T_01990.
- 5-acetamido-3,5-dideoxy-D-glycero-beta-D-galacto-non-2-ulopyranosonate + Cerebroside <-> GM4 + H2O in the cytosol. Acylneuraminyl hydrolase (EC 3.2.1.18), encoded by ada:A5CPEGH6_05410 or bvs:BARVI_05470 or tpyo:X956_00875 or elt:FGE20_10510.
- Sulfatide + H2O <-> Sulfate + H+ + Cerebroside in the cytosol. Sulfatide sulfohydrolase (EC 3.1.6.1, 3.1.6.8), encoded by bip:Bint_1411 or bcac:CGC64_04205 or aalg:AREALGSMS7_00428 or ttf:THTE_0881.
- H2O + Cerebroside <-> Ceramide + alpha-D-Galactose in the cytosol. D-galactosyl-N-acylsphingosine galactohydrolase (EC 3.2.1.46), encoded by wfu:AXE80_06115.
- H2O + Glucocerebroside <-> Ceramide + ALPHA-D-GLUCOSE in the cytosol. D-Glucosyl-N-acylsphingosine glucohydrolase (EC 3.2.1.45), encoded by ebv:F0358_14690.
- LacCer + H2O <-> Glucocerebroside + alpha-D-Galactose in the cytosol. R06099 (EC 3.2.1.23), encoded by btho:Btheta7330_03305 or bvs:BARVI_03040 or mro:MROS_0565 or alus:STSP2_02529 or tsc:TSC_c19250 or tth:TT_P0220 or psn:Pedsa_3402 or bfr:BF0192 or psac:PSM36_2600 or dys:G7050_00520 or grc:GI584_08315 or bun:Bun01g_08480 or amu:Amuc_1667 or psn:Pedsa_0797 or bdo:EL88_15585 or scb:SCAB_77511 or lrs:PX52LOC_03356 or bvu:BVU_0393.

Genes: dori:FH5T_07695, orh:Ornrh_1411, nia:A8C56_20520, chk:D4L85_00635, pdt:Prede_1618, bfr:BF1485, dori:FH5T_01990, btho:Btheta7330_03305, bvs:BARVI_03040, mro:MROS_0565, alus:STSP2_02529, tsc:TSC_c19250, tth:TT_P0220, psn:Pedsa_3402, bfr:BF0192, psac:PSM36_2600, dys:G7050_00520, grc:GI584_08315, bun:Bun01g_08480, amu:Amuc_1667, psn:Pedsa_0797, bdo:EL88_15585, scb:SCAB_77511, lrs:PX52LOC_03356, bvu:BVU_0393, ada:A5CPEGH6_05410, bvs:BARVI_05470, tpyo:X956_00875, elt:FGE20_10510, bip:Bint_1411, bcac:CGC64_04205, aalg:AREALGSMS7_00428, ttf:THTE_0881, wfu:AXE80_06115, ebv:F0358_14690

Subsystem: Sphingolipid metabolism